One subsystem of EMBL GEMs Streptococcus equi subsp zooepidemicus H70, a genome-scale metabolic model of Streptococcus equi subsp zooepidemicus H70: 9 reactions.
The model file names no subsystems; reactions are grouped by the subsystem or pathway that their identifiers have in BiGG, VMH, KEGG or MetaCyc, so a group may be only a fragment of its pathway.

1. FASm220
   3 H+ + (S)-Methylmalonyl-CoA + 2 NADPH + Arachidic acid => CO2 + CoA + H2O + 2 NADP+ + Methyl behenic acid  (cytosol)

2. FASm240
   3 H+ + (S)-Methylmalonyl-CoA + 2 NADPH + Methyl behenic acid => CO2 + CoA + H2O + 2 NADP+ + Dimethyl lignoceric acid  (cytosol)

3. FASm260
   3 H+ + (S)-Methylmalonyl-CoA + 2 NADPH + Dimethyl lignoceric acid => CO2 + CoA + H2O + 2 NADP+ + Tri-methyl hexacosanoate  (cytosol)

4. FASm280
   3 H+ + (S)-Methylmalonyl-CoA + 2 NADPH + Tri-methyl hexacosanoate => CO2 + CoA + H2O + 2 NADP+ + Tetra-methyl octacosanoate  (cytosol)

5. PDIMAS
   2 H+ + 2 Tetra-methyl octacosanoate + Phthiocerol A => 2 H2O + Phthiocerol dimycocerosate A (Mtb)  (cytosol)

6. PREPTHS
   14 H+ + 2 Malonyl-CoA + 2 (S)-Methylmalonyl-CoA + 10 NADPH + Eicosanoyl-ACP (n-C20:0) => 2 CO2 + 4 CoA + 5 H2O + 10 NADP+ + Phthiocerol precursor bound ACP  (cytosol)

7. PREPHACPH
   H2O + Phthiocerol precursor bound ACP => Acyl carrier protein + H+ + Phthiocerol precursor  (cytosol)

8. PHTHDLS
   H+ + Phthiocerol precursor => CO2 + Phthiodolone  (cytosol)

9. PHTHS
   S-Adenosyl-L-methionine + NADPH + Phthiodolone => S-Adenosyl-L-homocysteine + NADP+ + Phthiocerol A  (cytosol)

Subsystem: Membrane Metabolism